Cardiolipin Biosynthesis CL(18:1(9Z)/18:1(11Z)/20:4(5Z,8Z,11Z,14Z)/16:1(9Z)) (SMP0079200, PW080216)

Organism: Bos taurus
Category: Metabolic

Summary:
Cardiolipin (CL) is an important component of the inner mitochondrial membrane where it constitutes about 20% of the total lipid composition. It is essential for the optimal function of numerous enzymes that are involved in mitochondrial energy metabolism. (Wikipedia) Cardiolipin biosynthesis occurs mainly in the mitochondria, but there also exists an alternative synthesis route for CDP-diacylglycerol that takes place in the endoplasmic reticulum. This second route may supplement this pathway. All membrane-localized enzymes are coloured dark green in the image. First, dihydroxyacetone phosphate (or glycerone phosphate) from glycolysis is used by the cytosolic enzyme glycerol-3-phosphate dehydrogenase [NAD(+)] to synthesize sn-glycerol 3-phosphate. Second, the mitochondrial outer membrane enzyme glycerol-3-phosphate acyltransferase esterifies an acyl-group to the sn-1 position of sn-glycerol 3-phosphate to form 1-acyl-sn-glycerol 3-phosphate (lysophosphatidic acid or LPA). Third, the enzyme 1-acyl-sn-glycerol-3-phosphate acyltransferase converts LPA into phosphatidic acid (PA or 1,2-diacyl-sn-glycerol 3-phosphate) by esterifying an acyl-group to the sn-2 position of the glycerol backbone. PA is then transferred to the inner mitochondrial membrane to continue cardiolipin synthesis. Fourth, magnesium-dependent phosphatidate cytidylyltransferase catalyzes the conversion of PA into CDP-diacylglycerol. Fifth, CDP-diacylglycerol--glycerol-3-phosphate 3-phosphatidyltransferase synthesizes phosphatidylglycerophosphate (PGP). Sixth, phosphatidylglycerophosphatase and protein-tyrosine phosphatase dephosphorylates PGP to form phosphatidylglycerol (PG). Last, cardiolipin synthase catalyzes the synthesis of cardiolipin by transferring a phosphatidyl group from a second CDP-diacylglycerol to PG. It requires a divalent metal cation cofactor.

Proteins:
Glycerol-3-phosphate dehydrogenase [NAD(+)], cytoplasmic (GPD1, Q5EA88); Phosphatidate cytidylyltransferase 2 (CDS2, A0JNC1); Dihydroxyacetone phosphate acyltransferase (GNPAT, A4IF87); CDP-diacylglycerol--glycerol-3-phosphate 3-phosphatidyltransferase, mitochondrial (PGS1, Q2KJ28); CRLS1 protein (CRLS1, A5PJS7); Protein tyrosine phosphatase, mitochondrial 1 (PTPMT1, Q2NKZ7); 1-acyl-sn-glycerol-3-phosphate acyltransferase delta (AGPAT4, Q5E9R2)

Metabolites:
CDP-DG(18:1(9Z)/18:1(11Z)); CDP-DG(20:4(5Z,8Z,11Z,14Z)/16:1(9Z)); CL(18:1(9Z)/18:1(11Z)/20:4(5Z,8Z,11Z,14Z)/16:1(9Z)); Coenzyme A; Cytidine monophosphate; Cytidine triphosphate; Dihydroxyacetone phosphate; Glycerol 3-phosphate; Hydrogen Ion; LPA(18:1(9Z)/0:0); NAD; NADH; Oleoyl-CoA; PA(18:1(9Z)/18:1(11Z)); PG(18:1(9Z)/18:1(11Z)); PGP(18:1(9Z)/18:1(11Z)); Phosphate; Pyrophosphate; Water; cis-Vaccenoyl-CoA

Reactions and transport:
1. NADH + Dihydroxyacetone phosphate + Hydrogen Ion => NAD + Glycerol 3-phosphate; catalysed by Glycerol-3-phosphate dehydrogenase [NAD(+)], cytoplasmic (GPD1)
2. Oleoyl-CoA + Glycerol 3-phosphate => Coenzyme A + LPA(18:1(9Z)/0:0); catalysed by Dihydroxyacetone phosphate acyltransferase (GNPAT)
3. LPA(18:1(9Z)/0:0) + cis-Vaccenoyl-CoA => Coenzyme A + PA(18:1(9Z)/18:1(11Z)); catalysed by 1-acyl-sn-glycerol-3-phosphate acyltransferase delta (AGPAT4)
4. Transport: PA(18:1(9Z)/18:1(11Z)) [Mitochondrial Outer Membrane] => PA(18:1(9Z)/18:1(11Z)) [Mitochondrial Inner Membrane]
5. Cytidine triphosphate + PA(18:1(9Z)/18:1(11Z)) => CDP-DG(18:1(9Z)/18:1(11Z)) + Pyrophosphate; catalysed by Phosphatidate cytidylyltransferase 2 (CDS2); EC 2.7.7.41
6. CDP-DG(18:1(9Z)/18:1(11Z)) + Glycerol 3-phosphate => Cytidine monophosphate + PGP(18:1(9Z)/18:1(11Z)); catalysed by CDP-diacylglycerol--glycerol-3-phosphate 3-phosphatidyltransferase, mitochondrial (PGS1); EC 2.7.8.5
7. Water + PGP(18:1(9Z)/18:1(11Z)) => PG(18:1(9Z)/18:1(11Z)) + Phosphate; catalysed by Protein tyrosine phosphatase, mitochondrial 1 (PTPMT1)
8. PG(18:1(9Z)/18:1(11Z)) + CDP-DG(20:4(5Z,8Z,11Z,14Z)/16:1(9Z)) => Cytidine monophosphate + CL(18:1(9Z)/18:1(11Z)/20:4(5Z,8Z,11Z,14Z)/16:1(9Z)); catalysed by CRLS1 protein (CRLS1)

Linked pathways:
Glycolysis via Dihydroxyacetone phosphate